Path2Models BMID000000140499: Arginine and proline metabolism (part 9 of 11)
Organism: Bacillus cereus (strain AH820)
58 reactions and 5814 genes.
The model assigns no subsystems; reactions are grouped by the KEGG pathway of their KEGG reaction, so a group may be only a fragment of its pathway. Arrows are two-way because the pipeline did not curate directions.

reaction | equation | compartment | EC | gene rule | PMID
(continued) or MetaCyc_GHSL_1385_MONOMER_4229 or MetaCyc_GHSL_1385_MONOMER_4230 or MetaCyc_GHSL_1385_MONOMER_4231 or MetaCyc_GHSL_1385_MONOMER_4232 or MetaCyc_GHSL_1385_MONOMER_4233 or MetaCyc_GHSL_1385_MONOMER_4234 or MetaCyc_GHSL_1385_MONOMER_4235 or MetaCyc_GHSL_1385_MONOMER_4236 or MetaCyc_GHSL_1385_MONOMER_4237 or MetaCyc_GHSL_1385_MONOMER_4238 or MetaCyc_GHSL_1385_MONOMER_4239 or MetaCyc_GHSL_1385_MONOMER_4240 or MetaCyc_GHSL_1385_MONOMER_4241 or MetaCyc_GHSL_1385_MONOMER_4242 or MetaCyc_GHSL_1385_MONOMER_4243 or MetaCyc_GHSL_1385_MONOMER_4244 or MetaCyc_GHSL_1385_MONOMER_4245 or MetaCyc_GHSL_1385_MONOMER_4246 or MetaCyc_GHSL_1385_MONOMER_4247 or MetaCyc_GHSL_1385_MONOMER_4248 or MetaCyc_GHSL_1385_MONOMER_4249 or MetaCyc_GHSL_1385_MONOMER_4250 or MetaCyc_GHSL_1385_MONOMER_4251 or MetaCyc_GHSL_1385_MONOMER_4252 or MetaCyc_GHSL_1385_MONOMER_4253 or MetaCyc_GHSL_1385_MONOMER_4254 or MetaCyc_GHSL_1385_MONOMER_4255 or MetaCyc_GHSL_1385_MONOMER_4256 or MetaCyc_GHSL_1385_MONOMER_4257 or MetaCyc_GHSL_1385_MONOMER_4258 or MetaCyc_GHSL_1385_MONOMER_4259 or MetaCyc_GHSL_1385_MONOMER_4260 or MetaCyc_GHSL_1385_MONOMER_4261 or MetaCyc_GHSL_1385_MONOMER_4262 or MetaCyc_GHSL_1385_MONOMER_4263 or MetaCyc_GHSL_1385_MONOMER_4264 or MetaCyc_GHSL_1385_MONOMER_4265 or MetaCyc_GHSL_1385_MONOMER_4266 or MetaCyc_GHSL_1385_MONOMER_4267 or MetaCyc_GHSL_1385_MONOMER_4268 or MetaCyc_GHSL_1385_MONOMER_4269 or MetaCyc_GHSL_1385_MONOMER_4270 or MetaCyc_GHSL_1385_MONOMER_4271 or MetaCyc_GHSL_1385_MONOMER_4272 or MetaCyc_GHSL_1385_MONOMER_4273 or MetaCyc_GHSL_1385_MONOMER_4274 or MetaCyc_GHSL_1385_MONOMER_4275 or MetaCyc_GHSL_1385_MONOMER_4276 or MetaCyc_GHSL_1385_MONOMER_4277 or MetaCyc_GHSL_1385_MONOMER_4278 or MetaCyc_GHSL_1385_MONOMER_4279 or MetaCyc_GHSL_1385_MONOMER_4280 or MetaCyc_GHSL_1385_MONOMER_4281 or MetaCyc_GHSL_1385_MONOMER_4282 or MetaCyc_GHSL_1385_MONOMER_4283 or MetaCyc_GHSL_1385_MONOMER_4284 or MetaCyc_GHSL_1385_MONOMER_4285 or MetaCyc_GHSL_1385_MONOMER_4286 or MetaCyc_GHSL_1385_MONOMER_4287 or MetaCyc_GHSL_1385_MONOMER_4288 or MetaCyc_GHSL_1385_MONOMER_4289 or MetaCyc_GHSL_1385_MONOMER_4290 or MetaCyc_GHSL_1385_MONOMER_4291 or MetaCyc_GHSL_1385_MONOMER_4292 or MetaCyc_GHSL_1385_MONOMER_4293 or MetaCyc_GHSL_1385_MONOMER_4294 or MetaCyc_GHSL_1385_MONOMER_4295 or MetaCyc_GHSL_1385_MONOMER_4296 or MetaCyc_GHSL_1385_MONOMER_4297 or MetaCyc_GHSL_1385_MONOMER_4298 or MetaCyc_GHSL_1385_MONOMER_4299 or MetaCyc_GHSL_1385_MONOMER_4300 or MetaCyc_GHSL_1385_MONOMER_4301 or MetaCyc_GHSL_1385_MONOMER_4302 or MetaCyc_GHSL_1385_MONOMER_4303 or MetaCyc_GHSL_1385_MONOMER_4304 or MetaCyc_GHSL_1385_MONOMER_4305 or MetaCyc_GHSL_1385_MONOMER_4306 or MetaCyc_GHSL_1385_MONOMER_4307 or MetaCyc_GHSL_1385_MONOMER_4308 or MetaCyc_GHSL_1385_MONOMER_4309 or MetaCyc_GHSL_1385_MONOMER_4310 or MetaCyc_GHSL_1385_MONOMER_4311 or MetaCyc_GHSL_1385_MONOMER_4312 or MetaCyc_GHSL_1385_MONOMER_4313 or MetaCyc_GHSL_1385_MONOMER_4314 or MetaCyc_GHSL_1385_MONOMER_4315 or MetaCyc_GHSL_1385_MONOMER_4316 or MetaCyc_GHSL_1385_MONOMER_4317 or MetaCyc_GHSL_1385_MONOMER_4318 or MetaCyc_GHSL_1385_MONOMER_4319 or MetaCyc_GHSL_1385_MONOMER_4320 or MetaCyc_GHSL_1385_MONOMER_4321 or MetaCyc_GHSL_1385_MONOMER_4322 or MetaCyc_GHSL_1385_MONOMER_4323 or MetaCyc_GHSL_1385_MONOMER_4324 or MetaCyc_GHSL_1385_MONOMER_4325 or MetaCyc_GHSL_1385_MONOMER_4326 or MetaCyc_GHSL_1385_MONOMER_4327 or MetaCyc_GHSL_1385_MONOMER_4328 or MetaCyc_GHSL_1385_MONOMER_4329 or MetaCyc_GHSL_1385_MONOMER_4330 or MetaCyc_GHSL_1385_MONOMER_4331 or MetaCyc_GHSL_1385_MONOMER_4332 or MetaCyc_GHSL_1385_MONOMER_4333 or MetaCyc_GHSL_1385_MONOMER_4334 or MetaCyc_GHSL_1385_MONOMER_4335 or MetaCyc_GHSL_1385_MONOMER_4336 or MetaCyc_GHSL_1385_MONOMER_4337 or MetaCyc_GHSL_1385_MONOMER_4338 or MetaCyc_GHSL_1385_MONOMER_4339 or MetaCyc_GHSL_1385_MONOMER_4340 or MetaCyc_GHSL_1385_MONOMER_4341 or MetaCyc_GHSL_1385_MONOMER_4342 or MetaCyc_GHSL_1385_MONOMER_4343 or MetaCyc_GHSL_1385_MONOMER_4344 or MetaCyc_GHSL_1385_MONOMER_4345 or MetaCyc_GHSL_1385_MONOMER_4346 or MetaCyc_GHSL_1385_MONOMER_4347 or MetaCyc_GHSL_1385_MONOMER_4348 or MetaCyc_GHSL_1385_MONOMER_4349 or MetaCyc_GHSL_1385_MONOMER_4350 or MetaCyc_GHSL_1385_MONOMER_4351 or MetaCyc_GHSL_1385_MONOMER_4352 or MetaCyc_GHSL_1385_MONOMER_4353 or MetaCyc_GHSL_1385_MONOMER_4354 or MetaCyc_GHSL_1385_MONOMER_4355 or MetaCyc_GHSL_1385_MONOMER_4356 or MetaCyc_GHSL_1385_MONOMER_4357 or MetaCyc_GHSL_1385_MONOMER_4358 or MetaCyc_GHSL_1385_MONOMER_4359 or MetaCyc_GHSL_1385_MONOMER_4360 or MetaCyc_GHSL_1385_MONOMER_4361 or MetaCyc_GHSL_1385_MONOMER_4362 or MetaCyc_GHSL_1385_MONOMER_4363 or MetaCyc_GHSL_1385_MONOMER_4364 or MetaCyc_GHSL_1385_MONOMER_4365 or MetaCyc_GHSL_1385_MONOMER_4366 or MetaCyc_GHSL_1385_MONOMER_4367 or MetaCyc_GHSL_1385_MONOMER_4368 or MetaCyc_GHSL_1385_MONOMER_4369 or MetaCyc_GHSL_1385_MONOMER_4370 or MetaCyc_GHSL_1385_MONOMER_4371 or MetaCyc_GHSL_1385_MONOMER_4372 or MetaCyc_GHSL_1385_MONOMER_4373 or MetaCyc_GHSL_1385_MONOMER_4374 or MetaCyc_GHSL_1385_MONOMER_4375 or MetaCyc_GHSL_1385_MONOMER_4376 or MetaCyc_GHSL_1385_MONOMER_4377 or MetaCyc_GHSL_1385_MONOMER_4378 or MetaCyc_GHSL_1385_MONOMER_4379 or MetaCyc_GHSL_1385_MONOMER_4380 or MetaCyc_GHSL_1385_MONOMER_4381 or MetaCyc_GHSL_1385_MONOMER_4382 or MetaCyc_GHSL_1385_MONOMER_4383 or MetaCyc_GHSL_1385_MONOMER_4384 or MetaCyc_GHSL_1385_MONOMER_4385 or MetaCyc_GHSL_1385_MONOMER_4386 or MetaCyc_GHSL_1385_MONOMER_4387 or MetaCyc_GHSL_1385_MONOMER_4388 or MetaCyc_GHSL_1385_MONOMER_4389 or MetaCyc_GHSL_1385_MONOMER_4390 or MetaCyc_GHSL_1385_MONOMER_4391 or MetaCyc_GHSL_1385_MONOMER_4392 or MetaCyc_GHSL_1385_MONOMER_4393 or MetaCyc_GHSL_1385_MONOMER_4394 or MetaCyc_GHSL_1385_MONOMER_4395 or MetaCyc_GHSL_1385_MONOMER_4396 or MetaCyc_GHSL_1385_MONOMER_4397 or MetaCyc_GHSL_1385_MONOMER_4398 or MetaCyc_GHSL_1385_MONOMER_4399 or MetaCyc_GHSL_1385_MONOMER_4400 or MetaCyc_GHSL_1385_MONOMER_4401 or MetaCyc_GHSL_1385_MONOMER_4402 or MetaCyc_GHSL_1385_MONOMER_4403 or MetaCyc_GHSL_1385_MONOMER_4404 or MetaCyc_GHSL_1385_MONOMER_4405 or MetaCyc_GHSL_1385_MONOMER_4406 or MetaCyc_GHSL_1385_MONOMER_4407 or MetaCyc_GHSL_1385_MONOMER_4408 or MetaCyc_GHSL_1385_MONOMER_4409 or MetaCyc_GHSL_1385_MONOMER_4410 or MetaCyc_GHSL_1385_MONOMER_4411 or MetaCyc_GHSL_1385_MONOMER_4412 or MetaCyc_GHSL_1385_MONOMER_4413 or MetaCyc_GHSL_1385_MONOMER_4414 or MetaCyc_GHSL_1385_MONOMER_4415 or MetaCyc_GHSL_1385_MONOMER_4416 or MetaCyc_GHSL_1385_MONOMER_4417 or MetaCyc_GHSL_1385_MONOMER_4418 or MetaCyc_GHSL_1385_MONOMER_4419 or MetaCyc_GHSL_1385_MONOMER_4420 or MetaCyc_GHSL_1385_MONOMER_4421 or MetaCyc_GHSL_1385_MONOMER_4422 or MetaCyc_GHSL_1385_MONOMER_4423 or MetaCyc_GHSL_1385_MONOMER_4424 or MetaCyc_GHSL_1385_MONOMER_4425 or MetaCyc_GHSL_1385_MONOMER_4426 or MetaCyc_GHSL_1385_MONOMER_4427 or MetaCyc_GHSL_1385_MONOMER_4428 or MetaCyc_GHSL_1385_MONOMER_4429 or MetaCyc_GHSL_1385_MONOMER_4430 or MetaCyc_GHSL_1385_MONOMER_4431 or MetaCyc_GHSL_1385_MONOMER_4432 or MetaCyc_GHSL_1385_MONOMER_4433 or MetaCyc_GHSL_1385_MONOMER_4434 or MetaCyc_GHSL_1385_MONOMER_4435 or MetaCyc_GHSL_1385_MONOMER_4436 or MetaCyc_GHSL_1385_MONOMER_4437 or MetaCyc_GHSL_1385_MONOMER_4438 or MetaCyc_GHSL_1385_MONOMER_4439 or MetaCyc_GHSL_1385_MONOMER_4440 or MetaCyc_GHSL_1385_MONOMER_4441 or MetaCyc_GHSL_1385_MONOMER_4442 or MetaCyc_GHSL_1385_MONOMER_4443 or MetaCyc_GHSL_1385_MONOMER_4444 or MetaCyc_GHSL_1385_MONOMER_4445 or MetaCyc_GHSL_1385_MONOMER_4446 or MetaCyc_GHSL_1385_MONOMER_4447 or MetaCyc_GHSL_1385_MONOMER_4448 or MetaCyc_GHSL_1385_MONOMER_4449 or MetaCyc_GHSL_1385_MONOMER_4450 or MetaCyc_GHSL_1385_MONOMER_4451 or MetaCyc_GHSL_1385_MONOMER_4452 or MetaCyc_GHSL_1385_MONOMER_4453 or MetaCyc_GHSL_1385_MONOMER_4454 or MetaCyc_GHSL_1385_MONOMER_4455 or MetaCyc_GHSL_1385_MONOMER_4456 or MetaCyc_GHSL_1385_MONOMER_4457 or MetaCyc_GHSL_1385_MONOMER_4458 or MetaCyc_GHSL_1385_MONOMER_4459 or MetaCyc_GHSL_1385_MONOMER_4460 or MetaCyc_GHSL_1385_MONOMER_4461 or MetaCyc_GHSL_1385_MONOMER_4462 or MetaCyc_GHSL_1385_MONOMER_4463 or MetaCyc_GHSL_1385_MONOMER_4464 or MetaCyc_GHSL_1385_MONOMER_4465 or MetaCyc_GHSL_1385_MONOMER_4466 or MetaCyc_GHSL_1385_MONOMER_4467 or MetaCyc_GHSL_1385_MONOMER_4468 or MetaCyc_GHSL_1385_MONOMER_4469 or MetaCyc_GHSL_1385_MONOMER_4470 or MetaCyc_GHSL_1385_MONOMER_4471 or MetaCyc_GHSL_1385_MONOMER_4472 or MetaCyc_GHSL_1385_MONOMER_4473 or MetaCyc_GHSL_1385_MONOMER_4474 or MetaCyc_GHSL_1385_MONOMER_4475 or MetaCyc_GHSL_1385_MONOMER_4476 or MetaCyc_GHSL_1385_MONOMER_4477 or MetaCyc_GHSL_1385_MONOMER_4478 or MetaCyc_GHSL_1385_MONOMER_4479 or MetaCyc_GHSL_1385_MONOMER_4480 or MetaCyc_GHSL_1385_MONOMER_4481 or MetaCyc_GHSL_1385_MONOMER_4482 or MetaCyc_GHSL_1385_MONOMER_4483 or MetaCyc_GHSL_1385_MONOMER_4484 or MetaCyc_GHSL_1385_MONOMER_4485 or MetaCyc_GHSL_1385_MONOMER_4486 or MetaCyc_GHSL_1385_MONOMER_4487 or MetaCyc_GHSL_1385_MONOMER_4488 or MetaCyc_GHSL_1385_MONOMER_4489 or MetaCyc_GHSL_1385_MONOMER_4490 or MetaCyc_GHSL_1385_MONOMER_4491 or MetaCyc_GHSL_1385_MONOMER_4492 or MetaCyc_GHSL_1385_MONOMER_4493 or MetaCyc_GHSL_1385_MONOMER_4494 or MetaCyc_GHSL_1385_MONOMER_4495 or MetaCyc_GHSL_1385_MONOMER_4496 or MetaCyc_GHSL_1385_MONOMER_4497 or MetaCyc_GHSL_1385_MONOMER_4498 or MetaCyc_GHSL_1385_MONOMER_4499 or MetaCyc_GHSL_1385_MONOMER_4500 or MetaCyc_GHSL_1385_MONOMER_4501 or MetaCyc_GHSL_1385_MONOMER_4502 or MetaCyc_GHSL_1385_MONOMER_4503 or MetaCyc_GHSL_1385_MONOMER_4504 or MetaCyc_GHSL_1385_MONOMER_4505 or MetaCyc_GHSL_1385_MONOMER_4506 or MetaCyc_GHSL_1385_MONOMER_4507 or MetaCyc_GHSL_1385_MONOMER_4508 or MetaCyc_GHSL_1385_MONOMER_4509 or MetaCyc_GHSL_1385_MONOMER_4510 or MetaCyc_GHSL_1385_MONOMER_4511 or MetaCyc_GHSL_1385_MONOMER_4512 or MetaCyc_GHSL_1385_MONOMER_4513 or MetaCyc_GHSL_1385_MONOMER_4514 or MetaCyc_GHSL_1385_MONOMER_4515 or MetaCyc_GHSL_1385_MONOMER_4516 or MetaCyc_GHSL_1385_MONOMER_4517 or MetaCyc_GHSL_1385_MONOMER_4518 or MetaCyc_GHSL_1385_MONOMER_4519 or MetaCyc_GHSL_1385_MONOMER_4520 or MetaCyc_GHSL_1385_MONOMER_4521 or MetaCyc_GHSL_1385_MONOMER_4522 or MetaCyc_GHSL_1385_MONOMER_4523 or MetaCyc_GHSL_1385_MONOMER_4524 or MetaCyc_GHSL_1385_MONOMER_4525 or MetaCyc_GHSL_1385_MONOMER_4526 or MetaCyc_GHSL_1385_MONOMER_4527 or MetaCyc_GHSL_1385_MONOMER_4528 or MetaCyc_GHSL_1385_MONOMER_4529 or MetaCyc_GHSL_1385_MONOMER_4530 or MetaCyc_GHSL_1385_MONOMER_4531 or MetaCyc_GHSL_1385_MONOMER_4532 or MetaCyc_GHSL_1385_MONOMER_4533 or MetaCyc_GHSL_1385_MONOMER_4534 or MetaCyc_GHSL_1385_MONOMER_4535 or MetaCyc_GHSL_1385_MONOMER_4536 or MetaCyc_GHSL_1385_MONOMER_4537 or MetaCyc_GHSL_1385_MONOMER_4538 or MetaCyc_GHSL_1385_MONOMER_4539 or MetaCyc_GHSL_1385_MONOMER_4540 or MetaCyc_GHSL_1385_MONOMER_4541 or MetaCyc_GHSL_1385_MONOMER_4542 or MetaCyc_GHSL_1385_MONOMER_4543 or MetaCyc_GHSL_1385_MONOMER_4544 or MetaCyc_GHSL_1385_MONOMER_4545 or MetaCyc_GHSL_1385_MONOMER_4546 or MetaCyc_GHSL_1385_MONOMER_4547 or MetaCyc_GHSL_1385_MONOMER_4548 or MetaCyc_GHSL_1385_MONOMER_4549 or MetaCyc_GHSL_1385_MONOMER_4550 or MetaCyc_GHSL_1385_MONOMER_4551 or MetaCyc_GHSL_1385_MONOMER_4552 or MetaCyc_GHSL_1385_MONOMER_4553 or MetaCyc_GHSL_1385_MONOMER_4554 or MetaCyc_GHSL_1385_MONOMER_4555 or MetaCyc_GHSL_1385_MONOMER_4556 or MetaCyc_GHSL_1385_MONOMER_4557 or MetaCyc_GHSL_1385_MONOMER_4558 or MetaCyc_GHSL_1385_MONOMER_4559 or MetaCyc_GHSL_1385_MONOMER_4560 or MetaCyc_GHSL_1385_MONOMER_4561 or MetaCyc_GHSL_1385_MONOMER_4562 or MetaCyc_GHSL_1385_MONOMER_4563 or MetaCyc_GHSL_1385_MONOMER_4564 or MetaCyc_GHSL_1385_MONOMER_4565 or MetaCyc_GHSL_1385_MONOMER_4566 or MetaCyc_GHSL_1385_MONOMER_4567 or MetaCyc_GHSL_1385_MONOMER_4568 or MetaCyc_GHSL_1385_MONOMER_4569 or MetaCyc_GHSL_1385_MONOMER_4570 or MetaCyc_GHSL_1385_MONOMER_4571 or MetaCyc_GHSL_1385_MONOMER_4572 or MetaCyc_GHSL_1385_MONOMER_4573 or MetaCyc_GHSL_1385_MONOMER_4574 or MetaCyc_GHSL_1385_MONOMER_4575 or MetaCyc_GHSL_1385_MONOMER_4576 or MetaCyc_GHSL_1385_MONOMER_4577 or MetaCyc_GHSL_1385_MONOMER_4578 or MetaCyc_GHSL_1385_MONOMER_4579 or MetaCyc_GHSL_1385_MONOMER_4580 or MetaCyc_GHSL_1385_MONOMER_4581 or MetaCyc_GHSL_1385_MONOMER_4582 or MetaCyc_GHSL_1385_MONOMER_4583 or MetaCyc_GHSL_1385_MONOMER_4584 or MetaCyc_GHSL_1385_MONOMER_4585 or MetaCyc_GHSL_1385_MONOMER_4586 or MetaCyc_GHSL_1385_MONOMER_4587 or MetaCyc_GHSL_1385_MONOMER_4588 or MetaCyc_GHSL_1385_MONOMER_4589 or MetaCyc_GHSL_1385_MONOMER_4590 or MetaCyc_GHSL_1385_MONOMER_4591 or MetaCyc_GHSL_1385_MONOMER_4592 or MetaCyc_GHSL_1385_MONOMER_4593 or MetaCyc_GHSL_1385_MONOMER_4594 or MetaCyc_GHSL_1385_MONOMER_4595 or MetaCyc_GHSL_1385_MONOMER_4596 or MetaCyc_GHSL_1385_MONOMER_4597 or MetaCyc_GHSL_1385_MONOMER_4598 or MetaCyc_GHSL_1385_MONOMER_4599 or MetaCyc_GHSL_1385_MONOMER_4600 or MetaCyc_GHSL_1385_MONOMER_4601 or MetaCyc_GHSL_1385_MONOMER_4602 or MetaCyc_GHSL_1385_MONOMER_4603 or MetaCyc_GHSL_1385_MONOMER_4604 or MetaCyc_GHSL_1385_MONOMER_4605 or MetaCyc_GHSL_1385_MONOMER_4606 or MetaCyc_GHSL_1385_MONOMER_4607 or MetaCyc_GHSL_1385_MONOMER_4608 or MetaCyc_GHSL_1385_MONOMER_4609 or MetaCyc_GHSL_1385_MONOMER_4610 or MetaCyc_GHSL_1385_MONOMER_4611 or MetaCyc_GHSL_1385_MONOMER_4612 or MetaCyc_GHSL_1385_MONOMER_4613 or MetaCyc_GHSL_1385_MONOMER_4614 or MetaCyc_GHSL_1385_MONOMER_4615 or MetaCyc_GHSL_1385_MONOMER_4616 or MetaCyc_GHSL_1385_MONOMER_4617 or MetaCyc_GHSL_1385_MONOMER_4618 or MetaCyc_GHSL_1385_MONOMER_4619 or MetaCyc_GHSL_1385_MONOMER_4620 or MetaCyc_GHSL_1385_MONOMER_4621 or MetaCyc_GHSL_1385_MONOMER_4622 or MetaCyc_GHSL_1385_MONOMER_4623 or MetaCyc_GHSL_1385_MONOMER_4624 or MetaCyc_GHSL_1385_MONOMER_4625 or MetaCyc_GHSL_1385_MONOMER_4626 or MetaCyc_GHSL_1385_MONOMER_4627 or MetaCyc_GHSL_1385_MONOMER_4628 or MetaCyc_GHSL_1385_MONOMER_4629 or MetaCyc_GHSL_1385_MONOMER_4630 or MetaCyc_GHSL_1385_MONOMER_4631 or MetaCyc_GHSL_1385_MONOMER_4632 or MetaCyc_GHSL_1385_MONOMER_4633 or MetaCyc_GHSL_1385_MONOMER_4634 or MetaCyc_GHSL_1385_MONOMER_4635 or MetaCyc_GHSL_1385_MONOMER_4636 or MetaCyc_GHSL_1385_MONOMER_4637 or MetaCyc_GHSL_1385_MONOMER_4638 or MetaCyc_GHSL_1385_MONOMER_4639 or MetaCyc_GHSL_1385_MONOMER_4640 or MetaCyc_GHSL_1385_MONOMER_4641 or MetaCyc_GHSL_1385_MONOMER_4642 or MetaCyc_GHSL_1385_MONOMER_4643 or MetaCyc_GHSL_1385_MONOMER_4644 or MetaCyc_GHSL_1385_MONOMER_4645 or MetaCyc_GHSL_1385_MONOMER_4646 or MetaCyc_GHSL_1385_MONOMER_4647 or MetaCyc_GHSL_1385_MONOMER_4648 or MetaCyc_GHSL_1385_MONOMER_4649 or MetaCyc_GHSL_1385_MONOMER_4650 or MetaCyc_GHSL_1385_MONOMER_4651 or MetaCyc_GHSL_1385_MONOMER_4652 or MetaCyc_GHSL_1385_MONOMER_4653 or MetaCyc_GHSL_1385_MONOMER_4654 or MetaCyc_GHSL_1385_MONOMER_4655 or MetaCyc_GHSL_1385_MONOMER_4656 or MetaCyc_GHSL_1385_MONOMER_4657 or MetaCyc_GHSL_1385_MONOMER_4658 or MetaCyc_GHSL_1385_MONOMER_4659 or MetaCyc_GHSL_1385_MONOMER_4660 or MetaCyc_GHSL_1385_MONOMER_4661 or MetaCyc_GHSL_1385_MONOMER_4662 or MetaCyc_GHSL_1385_MONOMER_4663 or MetaCyc_GHSL_1385_MONOMER_4664 or MetaCyc_GHSL_1385_MONOMER_4665 or MetaCyc_GHSL_1385_MONOMER_4666 or MetaCyc_GHSL_1385_MONOMER_4667 or MetaCyc_GHSL_1385_MONOMER_4668 or MetaCyc_GHSL_1385_MONOMER_4669 or MetaCyc_GHSL_1385_MONOMER_4670 or MetaCyc_GHSL_1385_MONOMER_4671 or MetaCyc_GHSL_1385_MONOMER_4672 or MetaCyc_GHSL_1385_MONOMER_4673 or MetaCyc_GHSL_1385_MONOMER_4674 or MetaCyc_GHSL_1385_MONOMER_4675 or MetaCyc_GHSL_1385_MONOMER_4676 or MetaCyc_GHSL_1385_MONOMER_4677 or MetaCyc_GHSL_1385_MONOMER_4678 or MetaCyc_GHSL_1385_MONOMER_4679 or MetaCyc_GHSL_1385_MONOMER_4680 or MetaCyc_GHSL_1385_MONOMER_4681 or MetaCyc_GHSL_1385_MONOMER_4682 or MetaCyc_GHSL_1385_MONOMER_4683 or MetaCyc_GHSL_1385_MONOMER_4684 or MetaCyc_GHSL_1385_MONOMER_4685 or MetaCyc_GHSL_1385_MONOMER_4686 or MetaCyc_GHSL_1385_MONOMER_4687 or MetaCyc_GHSL_1385_MONOMER_4688 or MetaCyc_GHSL_1385_MONOMER_4689 or MetaCyc_GHSL_1385_MONOMER_4690 or MetaCyc_GHSL_1385_MONOMER_4691 or MetaCyc_GHSL_1385_MONOMER_4692 or MetaCyc_GHSL_1385_MONOMER_4693 or MetaCyc_GHSL_1385_MONOMER_4694 or MetaCyc_GHSL_1385_MONOMER_4695 or MetaCyc_GHSL_1385_MONOMER_4696 or MetaCyc_GHSL_1385_MONOMER_4697 or MetaCyc_GHSL_1385_MONOMER_4698 or MetaCyc_GHSL_1385_MONOMER_4699 or MetaCyc_GHSL_1385_MONOMER_4700 or MetaCyc_GHSL_1385_MONOMER_4701 or MetaCyc_GHSL_1385_MONOMER_4702 or MetaCyc_GHSL_1385_MONOMER_4703 or MetaCyc_GHSL_1385_MONOMER_4704 or MetaCyc_GHSL_1385_MONOMER_4705 or MetaCyc_GHSL_1385_MONOMER_4706 or MetaCyc_GHSL_1385_MONOMER_4707 or MetaCyc_GHSL_1385_MONOMER_4708 or MetaCyc_GHSL_1385_MONOMER_4709 or MetaCyc_GHSL_1385_MONOMER_4710 or MetaCyc_GHSL_1385_MONOMER_4711 or MetaCyc_GHSL_1385_MONOMER_4712 or MetaCyc_GHSL_1385_MONOMER_4713 or MetaCyc_GHSL_1385_MONOMER_4714 or MetaCyc_GHSL_1385_MONOMER_4715 or MetaCyc_GHSL_1385_MONOMER_4716 or MetaCyc_GHSL_1385_MONOMER_4717 or MetaCyc_GHSL_1385_MONOMER_4718 or MetaCyc_GHSL_1385_MONOMER_4719 or MetaCyc_GHSL_1385_MONOMER_4720 or MetaCyc_GHSL_1385_MONOMER_4721 or MetaCyc_GHSL_1385_MONOMER_4722 or MetaCyc_GHSL_1385_MONOMER_4723 or MetaCyc_GHSL_1385_MONOMER_4724 or MetaCyc_GHSL_1385_MONOMER_4725 or MetaCyc_GHSL_1385_MONOMER_4726 or MetaCyc_GHSL_1385_MONOMER_4727 or MetaCyc_GHSL_1385_MONOMER_4728 or MetaCyc_GHSL_1385_MONOMER_4729 or MetaCyc_GHSL_1385_MONOMER_4730 or MetaCyc_GHSL_1385_MONOMER_4731 or MetaCyc_GHSL_1385_MONOMER_4732 or MetaCyc_GHSL_1385_MONOMER_4733 or MetaCyc_GHSL_1385_MONOMER_4734 or MetaCyc_GHSL_1385_MONOMER_4735 or MetaCyc_GHSL_1385_MONOMER_4736 or MetaCyc_GHSL_1385_MONOMER_4737 or MetaCyc_GHSL_1385_MONOMER_4738 or MetaCyc_GHSL_1385_MONOMER_4739 or MetaCyc_GHSL_1385_MONOMER_4740 or MetaCyc_GHSL_1385_MONOMER_4741 or MetaCyc_GHSL_1385_MONOMER_4742 or MetaCyc_GHSL_1385_MONOMER_4743 or MetaCyc_GHSL_1385_MONOMER_4744 or MetaCyc_GHSL_1385_MONOMER_4745 or MetaCyc_GHSL_1385_MONOMER_4746 or MetaCyc_GHSL_1385_MONOMER_4747 or MetaCyc_GHSL_1385_MONOMER_4748 or MetaCyc_GHSL_1385_MONOMER_4749 or MetaCyc_GHSL_1385_MONOMER_4750 or MetaCyc_GHSL_1385_MONOMER_4751 or MetaCyc_GHSL_1385_MONOMER_4752 or MetaCyc_GHSL_1385_MONOMER_4753 or MetaCyc_GHSL_1385_MONOMER_4754 or MetaCyc_GHSL_1385_MONOMER_4755 or MetaCyc_GHSL_1385_MONOMER_4756 or MetaCyc_GHSL_1385_MONOMER_4757 or MetaCyc_GHSL_1385_MONOMER_4758 or MetaCyc_GHSL_1385_MONOMER_4759 or MetaCyc_GHSL_1385_MONOMER_4760 or MetaCyc_GHSL_1385_MONOMER_4761 or MetaCyc_GHSL_1385_MONOMER_4762 or MetaCyc_GHSL_1385_MONOMER_4763 or MetaCyc_GHSL_1385_MONOMER_4764 or MetaCyc_GHSL_1385_MONOMER_4765 or MetaCyc_GHSL_1385_MONOMER_4766 or MetaCyc_GHSL_1385_MONOMER_4767 or MetaCyc_GHSL_1385_MONOMER_4768 or MetaCyc_GHSL_1385_MONOMER_4769 or MetaCyc_GHSL_1385_MONOMER_4770 or MetaCyc_GHSL_1385_MONOMER_4771 or MetaCyc_GHSL_1385_MONOMER_4772 or MetaCyc_GHSL_1385_MONOMER_4773 or MetaCyc_GHSL_1385_MONOMER_4774 or MetaCyc_GHSL_1385_MONOMER_4775 or MetaCyc_GHSL_1385_MONOMER_4776 or MetaCyc_GHSL_1385_MONOMER_4777 or MetaCyc_GHSL_1385_MONOMER_4778 or MetaCyc_GHSL_1385_MONOMER_4779 or MetaCyc_GHSL_1385_MONOMER_4780 or MetaCyc_GHSL_1385_MONOMER_4781 or MetaCyc_GHSL_1385_MONOMER_4782 or MetaCyc_GHSL_1385_MONOMER_4783 or MetaCyc_GHSL_1385_MONOMER_4784 or MetaCyc_GHSL_1385_MONOMER_4785 or MetaCyc_GHSL_1385_MONOMER_4786 or MetaCyc_GHSL_1385_MONOMER_4787 or MetaCyc_GHSL_1385_MONOMER_4788 or MetaCyc_GHSL_1385_MONOMER_4789 or MetaCyc_GHSL_1385_MONOMER_4790 or MetaCyc_GHSL_1385_MONOMER_4791 or MetaCyc_GHSL_1385_MONOMER_4792 or MetaCyc_GHSL_1385_MONOMER_4793 or MetaCyc_GHSL_1385_MONOMER_4794 or MetaCyc_GHSL_1385_MONOMER_4795 or MetaCyc_GHSL_1385_MONOMER_4796 or MetaCyc_GHSL_1385_MONOMER_4797 or MetaCyc_GHSL_1385_MONOMER_4798 or MetaCyc_GHSL_1385_MONOMER_4799 or MetaCyc_GHSL_1385_MONOMER_4800 or MetaCyc_GHSL_1385_MONOMER_4801 or MetaCyc_GHSL_1385_MONOMER_4802 or MetaCyc_GHSL_1385_MONOMER_4803 or MetaCyc_GHSL_1385_MONOMER_4804 or MetaCyc_GHSL_1385_MONOMER_4805 or MetaCyc_GHSL_1385_MONOMER_4806 or MetaCyc_GHSL_1385_MONOMER_4807 or MetaCyc_GHSL_1385_MONOMER_4808 or MetaCyc_GHSL_1385_MONOMER_4809 or MetaCyc_GHSL_1385_MONOMER_4810 or MetaCyc_GHSL_1385_MONOMER_4811 or MetaCyc_GHSL_1385_MONOMER_4812 or MetaCyc_GHSL_1385_MONOMER_4813 or MetaCyc_GHSL_1385_MONOMER_4814 or MetaCyc_GHSL_1385_MONOMER_4815